Murein Biosynthesis in an organism or community that the file does not name
Subsystem of 644 (emmaatlls/git_repository_emma), a genome-scale metabolic model of an organism or community that the file does not name. It holds 16 reactions and 11 genes.
The model file names no subsystems; reactions are grouped by the subsystem or pathway that their identifiers have in BiGG, VMH, KEGG or MetaCyc, so a group may be only a fragment of its pathway.

1. N-Acetylneuraminate pyruvate-lyase, EC 2.5.1.56
   N-Acetyl-D-mannosamine + H2O + Phosphoenolpyruvate <=> N-Acetylneuraminate + Phosphate  (cytosol)

2. Murein polymerizing transglycosylase
   2 Undecaprenyl-diphospho-N-acetylmuramoyl-(N-acetylglucosamine)-L-ala-D-glu-meso-2,6-diaminopimeloyl-D-ala-D-ala [cytosol] => 2 H+ [cytosol] + Two linked disacharide pentapeptide murein units (uncrosslinked, middle of chain) [periplasm] + 2 Undecaprenyl diphosphate [cytosol]
   Genes: JMCDPC_01335 or JMCDPC_01628 or JMCDPC_03992 or (JMCDPC_01239 and JMCDPC_01628) or (JMCDPC_01335 and JMCDPC_01628) or (JMCDPC_01628 and JMCDPC_03992) or (JMCDPC_01628 and JMCDPC_04405) or (JMCDPC_01239 and JMCDPC_01335 and JMCDPC_01628) or (JMCDPC_01239 and JMCDPC_01628 and JMCDPC_03992) or (JMCDPC_01239 and JMCDPC_01628 and JMCDPC_04405)

3. Murein crosslinking transpeptidase 1A:(A2pm->D-ala) (periplasm)
   Two linked disacharide pentapeptide murein units (uncrosslinked, middle of chain) => D-Alanine + Two disacharide linked murein units, pentapeptide crosslinked tetrapeptide (A2pm->D-ala) (middle of chain)  (periplasm)
   Genes: JMCDPC_00709 or JMCDPC_01234 or JMCDPC_01335 or (JMCDPC_00709 and JMCDPC_01234) or (JMCDPC_00709 and JMCDPC_01234 and JMCDPC_01335)

4. Murein D,D-carboxypeptidase (murein5px4p) (periplasm), EC 3.4.16.4
   H2O + Two disacharide linked murein units, pentapeptide crosslinked tetrapeptide (A2pm->D-ala) (middle of chain) => D-Alanine + Two disacharide linked murein units, tetrapeptide corsslinked tetrapeptide (A2pm->D-ala) (middle of chain)  (periplasm)
   Genes: JMCDPC_00036 or JMCDPC_00748 or JMCDPC_02146

5. Murein L,D-carboxypeptidase (murein5px4p) (periplasm), EC 3.4.17.13
   H2O + Two disacharide linked murein units, pentapeptide crosslinked tetrapeptide (A2pm->D-ala) (middle of chain) => D-Alanyl-D-alanine + Two disacharide linked murein units, tripeptide crosslinked tetrapeptide (A2pm->D-ala) (middle of chain)  (periplasm)
   Genes: JMCDPC_00292

6. Murein crosslinking transpeptidase 1B:(A2pm->A2pm) (periplasm)
   Two linked disacharide pentapeptide murein units (uncrosslinked, middle of chain) => D-Alanyl-D-alanine + Two disacharide linked murein units, pentapeptide corsslinked tripeptide (A2pm->A2pm) (middle of chain)  (periplasm)
   Genes: JMCDPC_01335

7. Murein L,D-carboxypeptidase (murein5px3p) (periplasm), EC 3.4.17.13
   H2O + Two disacharide linked murein units, pentapeptide corsslinked tripeptide (A2pm->A2pm) (middle of chain) => D-Alanyl-D-alanine + Two disacharide linked murein units, tripeptide crosslinked tripeptide (A2pm->A2pm) (middle of chain)  (periplasm)
   Genes: JMCDPC_00292

8. Murein D,D-carboxypeptidase (murein5p5p) (periplasm), EC 3.4.16.4
   H2O + Two linked disacharide pentapeptide murein units (uncrosslinked, middle of chain) => D-Alanine + Two linked disacharide pentapeptide and tetrapeptide murein units (uncrosslinked, middle of chain)  (periplasm)
   Genes: JMCDPC_00036 or JMCDPC_00748 or JMCDPC_02146

9. Murein D,D-carboxypeptidase (murein5p4p) (periplasm), EC 3.4.16.4
   H2O + Two linked disacharide pentapeptide and tetrapeptide murein units (uncrosslinked, middle of chain) => D-Alanine + Two linked disacharide tetrapeptide murein units (uncrosslinked, middle of chain)  (periplasm)
   Genes: JMCDPC_00036 or JMCDPC_00748 or JMCDPC_02146

10. Murein L,D-carboxypeptidase (murein4p4p) (periplasm), EC 3.4.17.13
   H2O + Two linked disacharide tetrapeptide murein units (uncrosslinked, middle of chain) => D-Alanine + Two linked disacharide tetrapeptide and tripeptide murein units (uncrosslinked, middle of chain)  (periplasm)
   Genes: JMCDPC_00292

11. Murein L,D-carboxypeptidase (murein4p3p) (periplasm), EC 3.4.17.13
   H2O + Two linked disacharide tetrapeptide and tripeptide murein units (uncrosslinked, middle of chain) => D-Alanine + Two linked disacharide tripeptide murein units (uncrosslinked, middle of chain)  (periplasm)
   Genes: JMCDPC_00292

12. Murein L,D-carboxypeptidase (murein5p5p) (periplasm), EC 3.4.17.13
   H2O + Two linked disacharide pentapeptide murein units (uncrosslinked, middle of chain) => D-Alanyl-D-alanine + Two linked disacharide pentapeptide and tripeptide murein units (uncrosslinked, middle of chain)  (periplasm)
   Genes: JMCDPC_00292

13. Murein D,D-carboxypeptidase (murein5p3p) (periplasm), EC 3.4.16.4
   H2O + Two linked disacharide pentapeptide and tripeptide murein units (uncrosslinked, middle of chain) => D-Alanine + Two linked disacharide tetrapeptide and tripeptide murein units (uncrosslinked, middle of chain)  (periplasm)
   Genes: JMCDPC_00036 or JMCDPC_00748 or JMCDPC_02146

14. Murein polymerizing transglycosylase 2 (three linked units)
   Two linked disacharide pentapeptide murein units (uncrosslinked, middle of chain) [periplasm] + Undecaprenyl-diphospho-N-acetylmuramoyl-(N-acetylglucosamine)-L-ala-D-glu-meso-2,6-diaminopimeloyl-D-ala-D-ala [cytosol] => H+ [cytosol] + Three linked disacharide pentapeptide murein units (uncrosslinked, middle of chain) [periplasm] + Undecaprenyl diphosphate [cytosol]
   Genes: JMCDPC_01335 or JMCDPC_01628 or JMCDPC_03992 or (JMCDPC_01239 and JMCDPC_01628) or (JMCDPC_01335 and JMCDPC_01628) or (JMCDPC_01628 and JMCDPC_03992) or (JMCDPC_01628 and JMCDPC_04405) or (JMCDPC_01239 and JMCDPC_01335 and JMCDPC_01628) or (JMCDPC_01239 and JMCDPC_01628 and JMCDPC_03992) or (JMCDPC_01239 and JMCDPC_01628 and JMCDPC_04405)

15. Murein crosslinking transpeptidase 1A:(A2pm->D-ala) (periplasm)
   Three linked disacharide pentapeptide murein units (uncrosslinked, middle of chain) => 2 D-Alanine + Three disacharide linked murein units (pentapeptide crosslinked tetrapeptide (A2pm->D-ala) tetrapeptide corsslinked tetrapeptide (A2pm->D-ala)) (middle of chain)  (periplasm)
   Genes: JMCDPC_00709 or JMCDPC_01234 or JMCDPC_01335 or (JMCDPC_00709 and JMCDPC_01234) or (JMCDPC_00709 and JMCDPC_01234 and JMCDPC_01335)

16. Murein D,D-carboxypeptidase (murein5px4px4p) (periplasm), EC 3.4.16.4
   H2O + Three disacharide linked murein units (pentapeptide crosslinked tetrapeptide (A2pm->D-ala) tetrapeptide corsslinked tetrapeptide (A2pm->D-ala)) (middle of chain) => D-Alanine + Three disacharide linked murein units (tetrapeptide crosslinked tetrapeptide (A2pm->D-ala) & tetrapeptide corsslinked tetrapeptide (A2pm->D-ala)) (middle of chain)  (periplasm)
   Genes: JMCDPC_00036 or JMCDPC_00748 or JMCDPC_02146